One subsystem of Gut microbiome atlas model msp_0012, a genome-scale metabolic model of Parabacteroides distasonis (metagenomic species pangenome msp_0012): 10 reactions.
The model file names no subsystems; reactions are grouped by the subsystem or pathway that their identifiers have in BiGG, VMH, KEGG or MetaCyc, so a group may be only a fragment of its pathway.

1. Acetyl-CoA:acetyl-CoA C-acetyltransferase, EC 2.3.1.16, 2.3.1.9
   CoA + Acetoacetyl-CoA → 2 Acetyl-CoA  (cytosol)

2. Palmitoyl-CoA:oxygen 2-oxidoreductase, EC 1.3.3.6, 1.3.99.3, 1.3.99.13, 1.3.99.-
   FADH2 + (2E)-Hexadecenoyl-CoA → FAD + Palmitoyl-CoA  (cytosol)

3. (S)-3-Hydroxybutanoyl-CoA hydro-lyase, EC 4.2.1.17
   (S)-3-Hydroxybutyryl-CoA ⇌ H2O + Crotonyl-CoA  (cytosol)

4. Butanoyl-CoA:oxygen 2-oxidoreductase, EC 1.3.3.6, 1.3.99.2, 1.3.99.3, 1.3.99.-
   Crotonyl-CoA + FADH2 → FAD + Butyryl-CoA  (cytosol)

5. Octanoyl-CoA:oxygen 2-oxidoreductase, EC 1.3.3.6, 1.3.99.3, 1.3.99.13, 1.3.99.-
   FADH2 + (2E)-Octenoyl-CoA → FAD + Octanoyl-CoA  (cytosol)

6. Lauroyl-CoA:(acceptor) 2,3-oxidoreductase, EC 1.3.3.6, 1.3.99.3, 1.3.99.13, 1.3.99.-
   FADH2 + (2E)-Dodecenoyl-CoA → FAD + Lauroyl-CoA  (cytosol)

7. Tetradecanoyl-CoA:(acceptor) 2,3-oxidoreductase, EC 1.3.3.6, 1.3.99.3, 1.3.99.13, 1.3.99.-
   FADH2 + (2E)-Tetradecenoyl-CoA → FAD + Myristoyl-CoA  (cytosol)

8. Hexanoyl-CoA:(acceptor) 2,3-oxidoreductase, EC 1.3.3.6, 1.3.99.2, 1.3.99.3, 1.3.99.13, 1.3.99.-
   FADH2 + (2E)-Hexenoyl-CoA → FAD + Hexanoyl-CoA  (cytosol)

9. Decanoyl-CoA:(acceptor) 2,3-oxidoreductase, EC 1.3.3.6, 1.3.99.3, 1.3.99.13, 1.3.99.-
   FADH2 + (2E)-Decenoyl-CoA → FAD + Decanoyl-CoA  (cytosol)

10. Rubredoxin:NAD+ oxidoreductase, EC 1.18.1.1, 1.18.1.4
   NAD + Reduced rubredoxin ⇌ NADH + H+ + Oxidized rubredoxin  (cytosol)

Subsystem: Fatty Acid Degradation